One subsystem of blankName (saracardoso/Metabolic_Models), a genome-scale metabolic model of Homo sapiens: 24 reactions and 13 genes.

reaction | equation | compartment | EC | gene rule | PMID
MAR05151 | 1827 ATP + 13 glycyl-tRNA(gly) + 1828 H2O + 63 L-alanyl-tRNA(ala) + 27 L-arginyl-tRNA(arg) + 17 L-asparaginyl-tRNA(asn) + 36 L-aspartyl-tRNA(asp) + 35 L-cysteinyl-tRNA(cys) + 20 L-glutaminyl-tRNA(gln) + 62 L-glutamyl-tRNA(glu) + 16 L-histidyl-tRNA(his) + 9 L-isoleucyl-tRNA(ile) + 64 L-leucyl-tRNA(leu) + 60 L-lysyl-tRNA(lys) + 7 L-methionyl-tRNA(met) + 35 L-phenylalanyl-tRNA(phe) + 24 L-prolyl-tRNA(pro) + 28 L-seryl-tRNA(ser) + 29 L-threonyl-tRNA(thr) + 2 L-tryptophanyl-tRNA(trp) + 19 L-tyrosyl-tRNA(tyr) + 43 L-valyl-tRNA(val) -> 1827 ADP + albumin + 2425 H+ + 1827 Pi + 63 tRNA(ala) + 27 tRNA(arg) + 17 tRNA(asn) + 36 tRNA(asp) + 35 tRNA(cys) + 20 tRNA(gln) + 62 tRNA(glu) + 13 tRNA(gly) + 16 tRNA(his) + 9 tRNA(ile) + 64 tRNA(leu) + 60 tRNA(lys) + 7 tRNA(met) + 35 tRNA(phe) + 24 tRNA(pro) + 28 tRNA(ser) + 29 tRNA(thr) + 2 tRNA(trp) + 19 tRNA(tyr) + 43 tRNA(val) | cytosol | - | ALB | - Closed in the default model.
MAR05152 | 1269 ATP + 16 glycyl-tRNA(gly) + 1270 H2O + 34 L-alanyl-tRNA(ala) + 16 L-arginyl-tRNA(arg) + 19 L-asparaginyl-tRNA(asn) + 25 L-aspartyl-tRNA(asp) + 3 L-cysteinyl-tRNA(cys) + 17 L-glutaminyl-tRNA(gln) + 29 L-glutamyl-tRNA(glu) + 9 L-histidyl-tRNA(his) + 20 L-isoleucyl-tRNA(ile) + 59 L-leucyl-tRNA(leu) + 26 L-lysyl-tRNA(lys) + 14 L-methionyl-tRNA(met) + 25 L-phenylalanyl-tRNA(phe) + 16 L-prolyl-tRNA(pro) + 30 L-seryl-tRNA(ser) + 29 L-threonyl-tRNA(thr) + 3 L-tryptophanyl-tRNA(trp) + 9 L-tyrosyl-tRNA(tyr) + 24 L-valyl-tRNA(val) -> 1269 ADP + antichymotrypsin + 1680 H+ + 1269 Pi + 34 tRNA(ala) + 16 tRNA(arg) + 19 tRNA(asn) + 25 tRNA(asp) + 3 tRNA(cys) + 17 tRNA(gln) + 29 tRNA(glu) + 16 tRNA(gly) + 9 tRNA(his) + 20 tRNA(ile) + 59 tRNA(leu) + 26 tRNA(lys) + 14 tRNA(met) + 25 tRNA(phe) + 16 tRNA(pro) + 30 tRNA(ser) + 29 tRNA(thr) + 3 tRNA(trp) + 9 tRNA(tyr) + 24 tRNA(val) | cytosol | - | SERPINA3 | - Closed in the default model.
MAR05153 | 1254 ATP + 24 glycyl-tRNA(gly) + 1255 H2O + 26 L-alanyl-tRNA(ala) + 7 L-arginyl-tRNA(arg) + 19 L-asparaginyl-tRNA(asn) + 24 L-aspartyl-tRNA(asp) + 3 L-cysteinyl-tRNA(cys) + 18 L-glutaminyl-tRNA(gln) + 32 L-glutamyl-tRNA(glu) + 13 L-histidyl-tRNA(his) + 20 L-isoleucyl-tRNA(ile) + 51 L-leucyl-tRNA(leu) + 34 L-lysyl-tRNA(lys) + 10 L-methionyl-tRNA(met) + 27 L-phenylalanyl-tRNA(phe) + 19 L-prolyl-tRNA(pro) + 25 L-seryl-tRNA(ser) + 30 L-threonyl-tRNA(thr) + 3 L-tryptophanyl-tRNA(trp) + 6 L-tyrosyl-tRNA(tyr) + 27 L-valyl-tRNA(val) -> 1254 ADP + antitrypsin + 1657 H+ + 1254 Pi + 26 tRNA(ala) + 7 tRNA(arg) + 19 tRNA(asn) + 24 tRNA(asp) + 3 tRNA(cys) + 18 tRNA(gln) + 32 tRNA(glu) + 24 tRNA(gly) + 13 tRNA(his) + 20 tRNA(ile) + 51 tRNA(leu) + 34 tRNA(lys) + 10 tRNA(met) + 27 tRNA(phe) + 19 tRNA(pro) + 25 tRNA(ser) + 30 tRNA(thr) + 3 tRNA(trp) + 6 tRNA(tyr) + 27 tRNA(val) | cytosol | - | SERPINA1 | - Closed in the default model.
MAR05154 | 13683 ATP + 207 glycyl-tRNA(gly) + 13684 H2O + 275 L-alanyl-tRNA(ala) + 150 L-arginyl-tRNA(arg) + 247 L-asparaginyl-tRNA(asn) + 233 L-aspartyl-tRNA(asp) + 25 L-cysteinyl-tRNA(cys) + 230 L-glutaminyl-tRNA(gln) + 298 L-glutamyl-tRNA(glu) + 115 L-histidyl-tRNA(his) + 285 L-isoleucyl-tRNA(ile) + 533 L-leucyl-tRNA(leu) + 357 L-lysyl-tRNA(lys) + 79 L-methionyl-tRNA(met) + 224 L-phenylalanyl-tRNA(phe) + 171 L-prolyl-tRNA(pro) + 392 L-seryl-tRNA(ser) + 300 L-threonyl-tRNA(thr) + 37 L-tryptophanyl-tRNA(trp) + 151 L-tyrosyl-tRNA(tyr) + 252 L-valyl-tRNA(val) -> 13683 ADP + apoB100 + 18220 H+ + 13683 Pi + 275 tRNA(ala) + 150 tRNA(arg) + 247 tRNA(asn) + 233 tRNA(asp) + 25 tRNA(cys) + 230 tRNA(gln) + 298 tRNA(glu) + 207 tRNA(gly) + 115 tRNA(his) + 285 tRNA(ile) + 533 tRNA(leu) + 357 tRNA(lys) + 79 tRNA(met) + 224 tRNA(phe) + 171 tRNA(pro) + 392 tRNA(ser) + 300 tRNA(thr) + 37 tRNA(trp) + 151 tRNA(tyr) + 252 tRNA(val) | cytosol | - | APOB | - Closed in the default model.
MAR05155 | 372 ATP + 6 glycyl-tRNA(gly) + 373 H2O + 11 L-alanyl-tRNA(ala) + 9 L-arginyl-tRNA(arg) + L-asparaginyl-tRNA(asn) + 8 L-aspartyl-tRNA(asp) + 2 L-cysteinyl-tRNA(cys) + 7 L-glutaminyl-tRNA(gln) + 5 L-glutamyl-tRNA(glu) + L-histidyl-tRNA(his) + 4 L-isoleucyl-tRNA(ile) + 20 L-leucyl-tRNA(leu) + 4 L-lysyl-tRNA(lys) + 5 L-methionyl-tRNA(met) + 3 L-phenylalanyl-tRNA(phe) + 9 L-prolyl-tRNA(pro) + 8 L-seryl-tRNA(ser) + 6 L-threonyl-tRNA(thr) + 4 L-tyrosyl-tRNA(tyr) + 11 L-valyl-tRNA(val) -> 372 ADP + apo-[ACP] + 496 H+ + 372 Pi + 11 tRNA(ala) + 9 tRNA(arg) + tRNA(asn) + 8 tRNA(asp) + 2 tRNA(cys) + 7 tRNA(gln) + 5 tRNA(glu) + 6 tRNA(gly) + tRNA(his) + 4 tRNA(ile) + 20 tRNA(leu) + 4 tRNA(lys) + 5 tRNA(met) + 3 tRNA(phe) + 9 tRNA(pro) + 8 tRNA(ser) + 6 tRNA(thr) + 4 tRNA(tyr) + 11 tRNA(val) | cytosol | - | - | - Closed in the default model.
MAR05156 | 261 ATP + 3 glycyl-tRNA(gly) + 262 H2O + 3 L-alanyl-tRNA(ala) + L-arginyl-tRNA(arg) + L-asparaginyl-tRNA(asn) + 13 L-aspartyl-tRNA(asp) + L-cysteinyl-tRNA(cys) + 3 L-glutaminyl-tRNA(gln) + 9 L-glutamyl-tRNA(glu) + L-histidyl-tRNA(his) + 8 L-isoleucyl-tRNA(ile) + 10 L-leucyl-tRNA(leu) + 7 L-lysyl-tRNA(lys) + 5 L-methionyl-tRNA(met) + 3 L-phenylalanyl-tRNA(phe) + 5 L-prolyl-tRNA(pro) + 3 L-seryl-tRNA(ser) + L-threonyl-tRNA(thr) + 4 L-tyrosyl-tRNA(tyr) + 6 L-valyl-tRNA(val) -> 261 ADP + 334 H+ + mitoApo-[ACP] + 261 Pi + 3 tRNA(ala) + tRNA(arg) + tRNA(asn) + 13 tRNA(asp) + tRNA(cys) + 3 tRNA(gln) + 9 tRNA(glu) + 3 tRNA(gly) + tRNA(his) + 8 tRNA(ile) + 10 tRNA(leu) + 7 tRNA(lys) + 5 tRNA(met) + 3 tRNA(phe) + 5 tRNA(pro) + 3 tRNA(ser) + tRNA(thr) + 4 tRNA(tyr) + 6 tRNA(val) | cytosol | - | - | - Closed in the default model.
MAR05157 | 249 ATP + 3 glycyl-tRNA(gly) + 250 H2O + 5 L-alanyl-tRNA(ala) + 4 L-arginyl-tRNA(arg) + L-asparaginyl-tRNA(asn) + 4 L-aspartyl-tRNA(asp) + 3 L-glutaminyl-tRNA(gln) + 8 L-glutamyl-tRNA(glu) + 4 L-isoleucyl-tRNA(ile) + 12 L-leucyl-tRNA(leu) + 9 L-lysyl-tRNA(lys) + 2 L-methionyl-tRNA(met) + 4 L-phenylalanyl-tRNA(phe) + 4 L-prolyl-tRNA(pro) + 9 L-seryl-tRNA(ser) + 3 L-threonyl-tRNA(thr) + L-tryptophanyl-tRNA(trp) + 7 L-valyl-tRNA(val) -> 249 ADP + apoC1 + 333 H+ + 249 Pi + 5 tRNA(ala) + 4 tRNA(arg) + tRNA(asn) + 4 tRNA(asp) + 3 tRNA(gln) + 8 tRNA(glu) + 3 tRNA(gly) + 4 tRNA(ile) + 12 tRNA(leu) + 9 tRNA(lys) + 2 tRNA(met) + 4 tRNA(phe) + 4 tRNA(pro) + 9 tRNA(ser) + 3 tRNA(thr) + tRNA(trp) + 7 tRNA(val) | cytosol | - | APOC1 | - Closed in the default model.
MAR05158 | 303 ATP + 5 glycyl-tRNA(gly) + 304 H2O + 7 L-alanyl-tRNA(ala) + 2 L-arginyl-tRNA(arg) + L-asparaginyl-tRNA(asn) + 4 L-aspartyl-tRNA(asp) + 8 L-glutaminyl-tRNA(gln) + 8 L-glutamyl-tRNA(glu) + L-isoleucyl-tRNA(ile) + 15 L-leucyl-tRNA(leu) + 6 L-lysyl-tRNA(lys) + 3 L-methionyl-tRNA(met) + 4 L-phenylalanyl-tRNA(phe) + 5 L-prolyl-tRNA(pro) + 9 L-seryl-tRNA(ser) + 10 L-threonyl-tRNA(thr) + L-tryptophanyl-tRNA(trp) + 5 L-tyrosyl-tRNA(tyr) + 7 L-valyl-tRNA(val) -> 303 ADP + apoC2 + 400 H+ + 303 Pi + 7 tRNA(ala) + 2 tRNA(arg) + tRNA(asn) + 4 tRNA(asp) + 8 tRNA(gln) + 8 tRNA(glu) + 5 tRNA(gly) + tRNA(ile) + 15 tRNA(leu) + 6 tRNA(lys) + 3 tRNA(met) + 4 tRNA(phe) + 5 tRNA(pro) + 9 tRNA(ser) + 10 tRNA(thr) + tRNA(trp) + 5 tRNA(tyr) + 7 tRNA(val) | cytosol | - | APOC2 | - Closed in the default model.
MAR05159 | 297 ATP + 3 glycyl-tRNA(gly) + 298 H2O + 15 L-alanyl-tRNA(ala) + 4 L-arginyl-tRNA(arg) + 7 L-aspartyl-tRNA(asp) + 6 L-glutaminyl-tRNA(gln) + 5 L-glutamyl-tRNA(glu) + L-histidyl-tRNA(his) + 11 L-leucyl-tRNA(leu) + 6 L-lysyl-tRNA(lys) + 3 L-methionyl-tRNA(met) + 4 L-phenylalanyl-tRNA(phe) + 3 L-prolyl-tRNA(pro) + 12 L-seryl-tRNA(ser) + 5 L-threonyl-tRNA(thr) + 3 L-tryptophanyl-tRNA(trp) + 2 L-tyrosyl-tRNA(tyr) + 9 L-valyl-tRNA(val) -> 297 ADP + apoC3 + 394 H+ + 297 Pi + 15 tRNA(ala) + 4 tRNA(arg) + 7 tRNA(asp) + 6 tRNA(gln) + 5 tRNA(glu) + 3 tRNA(gly) + tRNA(his) + 11 tRNA(leu) + 6 tRNA(lys) + 3 tRNA(met) + 4 tRNA(phe) + 3 tRNA(pro) + 12 tRNA(ser) + 5 tRNA(thr) + 3 tRNA(trp) + 2 tRNA(tyr) + 9 tRNA(val) | cytosol | - | APOC3 | - Closed in the default model.
MAR05160 | 8022 ATP + 262 glycyl-tRNA(gly) + 8023 H2O + 134 L-alanyl-tRNA(ala) + 134 L-arginyl-tRNA(arg) + 138 L-asparaginyl-tRNA(asn) + 176 L-aspartyl-tRNA(asp) + 48 L-cysteinyl-tRNA(cys) + 110 L-glutaminyl-tRNA(gln) + 186 L-glutamyl-tRNA(glu) + 62 L-histidyl-tRNA(his) + 104 L-isoleucyl-tRNA(ile) + 166 L-leucyl-tRNA(leu) + 154 L-lysyl-tRNA(lys) + 48 L-methionyl-tRNA(met) + 98 L-phenylalanyl-tRNA(phe) + 114 L-prolyl-tRNA(pro) + 278 L-seryl-tRNA(ser) + 182 L-threonyl-tRNA(thr) + 60 L-tryptophanyl-tRNA(trp) + 98 L-tyrosyl-tRNA(tyr) + 122 L-valyl-tRNA(val) -> 8022 ADP + fibrinogen + 10622 H+ + 8022 Pi + 134 tRNA(ala) + 134 tRNA(arg) + 138 tRNA(asn) + 176 tRNA(asp) + 48 tRNA(cys) + 110 tRNA(gln) + 186 tRNA(glu) + 262 tRNA(gly) + 62 tRNA(his) + 104 tRNA(ile) + 166 tRNA(leu) + 154 tRNA(lys) + 48 tRNA(met) + 98 tRNA(phe) + 114 tRNA(pro) + 278 tRNA(ser) + 182 tRNA(thr) + 60 tRNA(trp) + 98 tRNA(tyr) + 122 tRNA(val) | cytosol | - | FGA | - Closed in the default model.
MAR05161 | 1218 ATP + 31 glycyl-tRNA(gly) + 1219 H2O + 30 L-alanyl-tRNA(ala) + 9 L-arginyl-tRNA(arg) + 21 L-asparaginyl-tRNA(asn) + 25 L-aspartyl-tRNA(asp) + 12 L-cysteinyl-tRNA(cys) + 17 L-glutaminyl-tRNA(gln) + 25 L-glutamyl-tRNA(glu) + 13 L-histidyl-tRNA(his) + 18 L-isoleucyl-tRNA(ile) + 31 L-leucyl-tRNA(leu) + 35 L-lysyl-tRNA(lys) + 5 L-methionyl-tRNA(met) + 8 L-phenylalanyl-tRNA(phe) + 21 L-prolyl-tRNA(pro) + 18 L-seryl-tRNA(ser) + 22 L-threonyl-tRNA(thr) + 8 L-tryptophanyl-tRNA(trp) + 21 L-tyrosyl-tRNA(tyr) + 36 L-valyl-tRNA(val) -> 1218 ADP + 1618 H+ + haptoglobin + 1218 Pi + 30 tRNA(ala) + 9 tRNA(arg) + 21 tRNA(asn) + 25 tRNA(asp) + 12 tRNA(cys) + 17 tRNA(gln) + 25 tRNA(glu) + 31 tRNA(gly) + 13 tRNA(his) + 18 tRNA(ile) + 31 tRNA(leu) + 35 tRNA(lys) + 5 tRNA(met) + 8 tRNA(phe) + 21 tRNA(pro) + 18 tRNA(ser) + 22 tRNA(thr) + 8 tRNA(trp) + 21 tRNA(tyr) + 36 tRNA(val) | cytosol | - | - | - Closed in the default model.
MAR05162 | 2430 ATP + 62 glycyl-tRNA(gly) + 2431 H2O + 37 L-alanyl-tRNA(ala) + 42 L-arginyl-tRNA(arg) + 40 L-asparaginyl-tRNA(asn) + 36 L-aspartyl-tRNA(asp) + 48 L-cysteinyl-tRNA(cys) + 31 L-glutaminyl-tRNA(gln) + 56 L-glutamyl-tRNA(glu) + 24 L-histidyl-tRNA(his) + 22 L-isoleucyl-tRNA(ile) + 48 L-leucyl-tRNA(leu) + 49 L-lysyl-tRNA(lys) + 11 L-methionyl-tRNA(met) + 21 L-phenylalanyl-tRNA(phe) + 69 L-prolyl-tRNA(pro) + 56 L-seryl-tRNA(ser) + 61 L-threonyl-tRNA(thr) + 19 L-tryptophanyl-tRNA(trp) + 30 L-tyrosyl-tRNA(tyr) + 48 L-valyl-tRNA(val) -> 2430 ADP + 3239 H+ + 2430 Pi + plasminogen + 37 tRNA(ala) + 42 tRNA(arg) + 40 tRNA(asn) + 36 tRNA(asp) + 48 tRNA(cys) + 31 tRNA(gln) + 56 tRNA(glu) + 62 tRNA(gly) + 24 tRNA(his) + 22 tRNA(ile) + 48 tRNA(leu) + 49 tRNA(lys) + 11 tRNA(met) + 21 tRNA(phe) + 69 tRNA(pro) + 56 tRNA(ser) + 61 tRNA(thr) + 19 tRNA(trp) + 30 tRNA(tyr) + 48 tRNA(val) | cytosol | - | PLG | - Closed in the default model.
MAR05163 | 1866 ATP + 49 glycyl-tRNA(gly) + 1867 H2O + 42 L-alanyl-tRNA(ala) + 44 L-arginyl-tRNA(arg) + 25 L-asparaginyl-tRNA(asn) + 35 L-aspartyl-tRNA(asp) + 26 L-cysteinyl-tRNA(cys) + 26 L-glutaminyl-tRNA(gln) + 51 L-glutamyl-tRNA(glu) + 13 L-histidyl-tRNA(his) + 22 L-isoleucyl-tRNA(ile) + 51 L-leucyl-tRNA(leu) + 29 L-lysyl-tRNA(lys) + 9 L-methionyl-tRNA(met) + 21 L-phenylalanyl-tRNA(phe) + 33 L-prolyl-tRNA(pro) + 38 L-seryl-tRNA(ser) + 36 L-threonyl-tRNA(thr) + 14 L-tryptophanyl-tRNA(trp) + 21 L-tyrosyl-tRNA(tyr) + 37 L-valyl-tRNA(val) -> 1866 ADP + 2475 H+ + 1866 Pi + prothrombin + 42 tRNA(ala) + 44 tRNA(arg) + 25 tRNA(asn) + 35 tRNA(asp) + 26 tRNA(cys) + 26 tRNA(gln) + 51 tRNA(glu) + 49 tRNA(gly) + 13 tRNA(his) + 22 tRNA(ile) + 51 tRNA(leu) + 29 tRNA(lys) + 9 tRNA(met) + 21 tRNA(phe) + 33 tRNA(pro) + 38 tRNA(ser) + 36 tRNA(thr) + 14 tRNA(trp) + 21 tRNA(tyr) + 37 tRNA(val) | cytosol | - | F2 | - Closed in the default model.
MAR05164 | 2094 ATP + 52 glycyl-tRNA(gly) + 2095 H2O + 61 L-alanyl-tRNA(ala) + 27 L-arginyl-tRNA(arg) + 34 L-asparaginyl-tRNA(asn) + 45 L-aspartyl-tRNA(asp) + 40 L-cysteinyl-tRNA(cys) + 17 L-glutaminyl-tRNA(gln) + 42 L-glutamyl-tRNA(glu) + 19 L-histidyl-tRNA(his) + 15 L-isoleucyl-tRNA(ile) + 65 L-leucyl-tRNA(leu) + 58 L-lysyl-tRNA(lys) + 10 L-methionyl-tRNA(met) + 28 L-phenylalanyl-tRNA(phe) + 32 L-prolyl-tRNA(pro) + 41 L-seryl-tRNA(ser) + 30 L-threonyl-tRNA(thr) + 8 L-tryptophanyl-tRNA(trp) + 26 L-tyrosyl-tRNA(tyr) + 48 L-valyl-tRNA(val) -> MAM00186c + 2094 ADP + 2790 H+ + 2094 Pi + 61 tRNA(ala) + 27 tRNA(arg) + 34 tRNA(asn) + 45 tRNA(asp) + 40 tRNA(cys) + 17 tRNA(gln) + 42 tRNA(glu) + 52 tRNA(gly) + 19 tRNA(his) + 15 tRNA(ile) + 65 tRNA(leu) + 58 tRNA(lys) + 10 tRNA(met) + 28 tRNA(phe) + 32 tRNA(pro) + 41 tRNA(ser) + 30 tRNA(thr) + 8 tRNA(trp) + 26 tRNA(tyr) + 48 tRNA(val) | cytosol | - | TFRC | -
MAR05165 | 951 ATP + 18 glycyl-tRNA(gly) + 952 H2O + 39 L-alanyl-tRNA(ala) + 34 L-arginyl-tRNA(arg) + L-asparaginyl-tRNA(asn) + 11 L-aspartyl-tRNA(asp) + 2 L-cysteinyl-tRNA(cys) + 32 L-glutaminyl-tRNA(gln) + 40 L-glutamyl-tRNA(glu) + 2 L-histidyl-tRNA(his) + 2 L-isoleucyl-tRNA(ile) + 41 L-leucyl-tRNA(leu) + 13 L-lysyl-tRNA(lys) + 8 L-methionyl-tRNA(met) + 4 L-phenylalanyl-tRNA(phe) + 8 L-prolyl-tRNA(pro) + 14 L-seryl-tRNA(ser) + 12 L-threonyl-tRNA(thr) + 8 L-tryptophanyl-tRNA(trp) + 4 L-tyrosyl-tRNA(tyr) + 24 L-valyl-tRNA(val) -> 951 ADP + apoE + 1264 H+ + 951 Pi + 39 tRNA(ala) + 34 tRNA(arg) + tRNA(asn) + 11 tRNA(asp) + 2 tRNA(cys) + 32 tRNA(gln) + 40 tRNA(glu) + 18 tRNA(gly) + 2 tRNA(his) + 2 tRNA(ile) + 41 tRNA(leu) + 13 tRNA(lys) + 8 tRNA(met) + 4 tRNA(phe) + 8 tRNA(pro) + 14 tRNA(ser) + 12 tRNA(thr) + 8 tRNA(trp) + 4 tRNA(tyr) + 24 tRNA(val) | cytosol | - | APOE | - Closed in the default model.
MAR05166 | 801 ATP + 11 glycyl-tRNA(gly) + 802 H2O + 23 L-alanyl-tRNA(ala) + 17 L-arginyl-tRNA(arg) + 5 L-asparaginyl-tRNA(asn) + 16 L-aspartyl-tRNA(asp) + 19 L-glutaminyl-tRNA(gln) + 30 L-glutamyl-tRNA(glu) + 6 L-histidyl-tRNA(his) + 41 L-leucyl-tRNA(leu) + 22 L-lysyl-tRNA(lys) + 4 L-methionyl-tRNA(met) + 8 L-phenylalanyl-tRNA(phe) + 10 L-prolyl-tRNA(pro) + 16 L-seryl-tRNA(ser) + 12 L-threonyl-tRNA(thr) + 5 L-tryptophanyl-tRNA(trp) + 7 L-tyrosyl-tRNA(tyr) + 15 L-valyl-tRNA(val) -> 801 ADP + apoA1 + 1061 H+ + 801 Pi + 23 tRNA(ala) + 17 tRNA(arg) + 5 tRNA(asn) + 16 tRNA(asp) + 19 tRNA(gln) + 30 tRNA(glu) + 11 tRNA(gly) + 6 tRNA(his) + 41 tRNA(leu) + 22 tRNA(lys) + 4 tRNA(met) + 8 tRNA(phe) + 10 tRNA(pro) + 16 tRNA(ser) + 12 tRNA(thr) + 5 tRNA(trp) + 7 tRNA(tyr) + 15 tRNA(val) | cytosol | 3.4.24.19 | BMP1 | - Closed in the default model.
MAR05167 | 315 ATP + 5 glycyl-tRNA(gly) + 316 H2O + 8 L-alanyl-tRNA(ala) + 3 L-asparaginyl-tRNA(asn) + 7 L-aspartyl-tRNA(asp) + 5 L-cysteinyl-tRNA(cys) + 5 L-glutaminyl-tRNA(gln) + 10 L-glutamyl-tRNA(glu) + L-histidyl-tRNA(his) + 4 L-isoleucyl-tRNA(ile) + 6 L-leucyl-tRNA(leu) + 12 L-lysyl-tRNA(lys) + 3 L-methionyl-tRNA(met) + 9 L-phenylalanyl-tRNA(phe) + 3 L-prolyl-tRNA(pro) + 7 L-seryl-tRNA(ser) + 4 L-threonyl-tRNA(thr) + L-tryptophanyl-tRNA(trp) + L-tyrosyl-tRNA(tyr) + 11 L-valyl-tRNA(val) -> 315 ADP + 415 H+ + 315 Pi + thioredoxin + 8 tRNA(ala) + 3 tRNA(asn) + 7 tRNA(asp) + 5 tRNA(cys) + 5 tRNA(gln) + 10 tRNA(glu) + 5 tRNA(gly) + tRNA(his) + 4 tRNA(ile) + 6 tRNA(leu) + 12 tRNA(lys) + 3 tRNA(met) + 9 tRNA(phe) + 3 tRNA(pro) + 7 tRNA(ser) + 4 tRNA(thr) + tRNA(trp) + tRNA(tyr) + 11 tRNA(val) | cytosol | - | - | 14702039, 15164053, 16097034, 1874447, 1998498, 2176490, 2785919, 3170595 Closed in the default model.
MAR05168 | 498 ATP + 10 glycyl-tRNA(gly) + 499 H2O + 11 L-alanyl-tRNA(ala) + 9 L-arginyl-tRNA(arg) + 4 L-asparaginyl-tRNA(asn) + 12 L-aspartyl-tRNA(asp) + 3 L-cysteinyl-tRNA(cys) + 10 L-glutaminyl-tRNA(gln) + 6 L-glutamyl-tRNA(glu) + 3 L-histidyl-tRNA(his) + 9 L-isoleucyl-tRNA(ile) + 15 L-leucyl-tRNA(leu) + 11 L-lysyl-tRNA(lys) + 4 L-methionyl-tRNA(met) + 6 L-phenylalanyl-tRNA(phe) + 12 L-prolyl-tRNA(pro) + 8 L-seryl-tRNA(ser) + 12 L-threonyl-tRNA(thr) + 2 L-tryptophanyl-tRNA(trp) + 2 L-tyrosyl-tRNA(tyr) + 17 L-valyl-tRNA(val) -> 498 ADP + 666 H+ + mitothioredoxin + 498 Pi + 11 tRNA(ala) + 9 tRNA(arg) + 4 tRNA(asn) + 12 tRNA(asp) + 3 tRNA(cys) + 10 tRNA(gln) + 6 tRNA(glu) + 10 tRNA(gly) + 3 tRNA(his) + 9 tRNA(ile) + 15 tRNA(leu) + 11 tRNA(lys) + 4 tRNA(met) + 6 tRNA(phe) + 12 tRNA(pro) + 8 tRNA(ser) + 12 tRNA(thr) + 2 tRNA(trp) + 2 tRNA(tyr) + 17 tRNA(val) | cytosol | - | - | 10591208, 12032145, 12080052, 15461802, 15489334, 16195549 Closed in the default model.
MAR05169 | 855 ATP + 21 glycyl-tRNA(gly) + 856 H2O + 21 L-alanyl-tRNA(ala) + 20 L-arginyl-tRNA(arg) + 11 L-asparaginyl-tRNA(asn) + 10 L-aspartyl-tRNA(asp) + 5 L-cysteinyl-tRNA(cys) + 17 L-glutaminyl-tRNA(gln) + 22 L-glutamyl-tRNA(glu) + 6 L-histidyl-tRNA(his) + 10 L-isoleucyl-tRNA(ile) + 31 L-leucyl-tRNA(leu) + 19 L-lysyl-tRNA(lys) + 12 L-methionyl-tRNA(met) + 6 L-phenylalanyl-tRNA(phe) + 12 L-prolyl-tRNA(pro) + 20 L-seryl-tRNA(ser) + 12 L-threonyl-tRNA(thr) + 5 L-tryptophanyl-tRNA(trp) + 4 L-tyrosyl-tRNA(tyr) + 21 L-valyl-tRNA(val) -> 855 ADP + 1147 H+ + 855 Pi + STAR + 21 tRNA(ala) + 20 tRNA(arg) + 11 tRNA(asn) + 10 tRNA(asp) + 5 tRNA(cys) + 17 tRNA(gln) + 22 tRNA(glu) + 21 tRNA(gly) + 6 tRNA(his) + 10 tRNA(ile) + 31 tRNA(leu) + 19 tRNA(lys) + 12 tRNA(met) + 6 tRNA(phe) + 12 tRNA(pro) + 20 tRNA(ser) + 12 tRNA(thr) + 5 tRNA(trp) + 4 tRNA(tyr) + 21 tRNA(val) | cytosol | - | - | - Closed in the default model.
MAR05170 | 579 ATP + 13 glycyl-tRNA(gly) + 580 H2O + 10 L-alanyl-tRNA(ala) + 4 L-arginyl-tRNA(arg) + 3 L-asparaginyl-tRNA(asn) + 9 L-aspartyl-tRNA(asp) + 8 L-cysteinyl-tRNA(cys) + 4 L-glutaminyl-tRNA(gln) + 11 L-glutamyl-tRNA(glu) + 3 L-histidyl-tRNA(his) + 12 L-isoleucyl-tRNA(ile) + 28 L-leucyl-tRNA(leu) + 11 L-lysyl-tRNA(lys) + 4 L-methionyl-tRNA(met) + 5 L-phenylalanyl-tRNA(phe) + 19 L-prolyl-tRNA(pro) + 20 L-seryl-tRNA(ser) + 10 L-threonyl-tRNA(thr) + 3 L-tryptophanyl-tRNA(trp) + 4 L-tyrosyl-tRNA(tyr) + 12 L-valyl-tRNA(val) -> 579 ADP + GM2A + 767 H+ + 579 Pi + 10 tRNA(ala) + 4 tRNA(arg) + 3 tRNA(asn) + 9 tRNA(asp) + 8 tRNA(cys) + 4 tRNA(gln) + 11 tRNA(glu) + 13 tRNA(gly) + 3 tRNA(his) + 12 tRNA(ile) + 28 tRNA(leu) + 11 tRNA(lys) + 4 tRNA(met) + 5 tRNA(phe) + 19 tRNA(pro) + 20 tRNA(ser) + 10 tRNA(thr) + 3 tRNA(trp) + 4 tRNA(tyr) + 12 tRNA(val) | cytosol | - | - | - Closed in the default model.
MAR05171 | 975 ATP + 28 glycyl-tRNA(gly) + 976 H2O + 38 L-alanyl-tRNA(ala) + 23 L-arginyl-tRNA(arg) + 5 L-asparaginyl-tRNA(asn) + 14 L-aspartyl-tRNA(asp) + 6 L-cysteinyl-tRNA(cys) + 7 L-glutaminyl-tRNA(gln) + 15 L-glutamyl-tRNA(glu) + 10 L-histidyl-tRNA(his) + 6 L-isoleucyl-tRNA(ile) + 37 L-leucyl-tRNA(leu) + 14 L-lysyl-tRNA(lys) + 14 L-methionyl-tRNA(met) + 10 L-phenylalanyl-tRNA(phe) + 26 L-prolyl-tRNA(pro) + 25 L-seryl-tRNA(ser) + 10 L-threonyl-tRNA(thr) + 3 L-tryptophanyl-tRNA(trp) + 14 L-tyrosyl-tRNA(tyr) + 20 L-valyl-tRNA(val) -> 975 ADP + apocytochrome-C + 1308 H+ + 975 Pi + 38 tRNA(ala) + 23 tRNA(arg) + 5 tRNA(asn) + 14 tRNA(asp) + 6 tRNA(cys) + 7 tRNA(gln) + 15 tRNA(glu) + 28 tRNA(gly) + 10 tRNA(his) + 6 tRNA(ile) + 37 tRNA(leu) + 14 tRNA(lys) + 14 tRNA(met) + 10 tRNA(phe) + 26 tRNA(pro) + 25 tRNA(ser) + 10 tRNA(thr) + 3 tRNA(trp) + 14 tRNA(tyr) + 20 tRNA(val) | cytosol | - | - | - Closed in the default model.
MAR05172 | 1050 ATP + 18 glycyl-tRNA(gly) + 1051 H2O + 22 L-alanyl-tRNA(ala) + 12 L-arginyl-tRNA(arg) + 12 L-asparaginyl-tRNA(asn) + 26 L-aspartyl-tRNA(asp) + 6 L-cysteinyl-tRNA(cys) + 14 L-glutaminyl-tRNA(gln) + 15 L-glutamyl-tRNA(glu) + 9 L-histidyl-tRNA(his) + 12 L-isoleucyl-tRNA(ile) + 39 L-leucyl-tRNA(leu) + 18 L-lysyl-tRNA(lys) + 8 L-methionyl-tRNA(met) + 20 L-phenylalanyl-tRNA(phe) + 15 L-prolyl-tRNA(pro) + 31 L-seryl-tRNA(ser) + 25 L-threonyl-tRNA(thr) + 7 L-tryptophanyl-tRNA(trp) + 13 L-tyrosyl-tRNA(tyr) + 28 L-valyl-tRNA(val) -> 1050 ADP + glycogenin + 1389 H+ + 1050 Pi + 22 tRNA(ala) + 12 tRNA(arg) + 12 tRNA(asn) + 26 tRNA(asp) + 6 tRNA(cys) + 14 tRNA(gln) + 15 tRNA(glu) + 18 tRNA(gly) + 9 tRNA(his) + 12 tRNA(ile) + 39 tRNA(leu) + 18 tRNA(lys) + 8 tRNA(met) + 20 tRNA(phe) + 15 tRNA(pro) + 31 tRNA(ser) + 25 tRNA(thr) + 7 tRNA(trp) + 13 tRNA(tyr) + 28 tRNA(val) | cytosol | - | - | 10395894, 10721716, 15489334, 8602861, 8661012 Closed in the default model.
MAR05174 | 1425 ATP + 32 glycyl-tRNA(gly) + 1426 H2O + 34 L-alanyl-tRNA(ala) + 22 L-arginyl-tRNA(arg) + 20 L-asparaginyl-tRNA(asn) + 22 L-aspartyl-tRNA(asp) + 10 L-cysteinyl-tRNA(cys) + 13 L-glutaminyl-tRNA(gln) + 31 L-glutamyl-tRNA(glu) + 16 L-histidyl-tRNA(his) + 25 L-isoleucyl-tRNA(ile) + 38 L-leucyl-tRNA(leu) + 35 L-lysyl-tRNA(lys) + 7 L-methionyl-tRNA(met) + 21 L-phenylalanyl-tRNA(phe) + 20 L-prolyl-tRNA(pro) + 43 L-seryl-tRNA(ser) + 25 L-threonyl-tRNA(thr) + 9 L-tryptophanyl-tRNA(trp) + 17 L-tyrosyl-tRNA(tyr) + 35 L-valyl-tRNA(val) -> 1425 ADP + 1904 H+ + LPL + 1425 Pi + 34 tRNA(ala) + 22 tRNA(arg) + 20 tRNA(asn) + 22 tRNA(asp) + 10 tRNA(cys) + 13 tRNA(gln) + 31 tRNA(glu) + 32 tRNA(gly) + 16 tRNA(his) + 25 tRNA(ile) + 38 tRNA(leu) + 35 tRNA(lys) + 7 tRNA(met) + 21 tRNA(phe) + 20 tRNA(pro) + 43 tRNA(ser) + 25 tRNA(thr) + 9 tRNA(trp) + 17 tRNA(tyr) + 35 tRNA(val) | cytosol | - | - | - Closed in the default model.
PROTEIN_BS | 0.6 alanine + 0.377 arginine + 0.2881 asparagine + 0.359 aspartate + 0.145 cysteine + 0.386 glutamate + 0.322 glutamine + 0.538 glycine + 0.143 histidine + 0.324 isoleucine + 0.564 leucine + 0.57 lysine + 0.138 methionine + 0.219 phenylalanine + 0.313 proline + 0.43 serine + 0.386 threonine + 0.044 tryptophan + 0.182 tyrosine + 0.416 valine -> [protein] | cytosol | - | - | - Closed in the default model.

Genes: ALB, SERPINA3, SERPINA1, APOB, APOC1, APOC2, APOC3, FGA, PLG, F2, TFRC, APOE, BMP1

Subsystem: Protein assembly